A KEGG organism pathway
Organism: Flavobacterium psychrophilum Z2 (Prokaryotes > Bacteria > Bacteroidota > Flavobacterium)
Genes are placed on KEGG's reference pathway by orthology. The organism may not use every step.

[Reactions]
2-Oxo-3-hydroxy-4-phosphobutanoate <=> O-Phospho-4-hydroxy-L-threonine. O-Phospho-4-hydroxy-L-threonine + 2-Oxoglutarate <=> 2-Oxo-3-hydroxy-4-phosphobutanoate + L-Glutamate (R05085, EC 2.6.1.52). Catalysed by phosphoserine aminotransferase: AMR72_00700.
3-Amino-2-oxopropyl phosphate => Pyridoxine phosphate. 3-Amino-2-oxopropyl phosphate + 1-Deoxy-D-xylulose 5-phosphate <=> Pyridoxine phosphate + Orthophosphate + 2 H2O (R05838, EC 2.6.99.2). Catalysed by pyridoxine 5-phosphate synthase: AMR72_12320.
Pyridoxine phosphate => Pyridoxal phosphate. Pyridoxine phosphate + Oxygen <=> Hydrogen peroxide + Pyridoxal phosphate (R00278, EC 1.4.3.5). Catalysed by pyridoxamine 5'-phosphate oxidase: AMR72_00845.
O-Phospho-4-hydroxy-L-threonine => 4-Hydroxy-L-threonine. O-Phospho-4-hydroxy-L-threonine + H2O <=> 4-Hydroxy-L-threonine + Orthophosphate (R05086, EC 4.2.3.1). Catalysed by threonine synthase: AMR72_03780.
Pyridoxine <=> Pyridoxal. Pyridoxine + Oxygen <=> Pyridoxal + Hydrogen peroxide (R01711, EC 1.4.3.5). Catalysed by pyridoxamine 5'-phosphate oxidase: AMR72_00845.
Pyridoxamine phosphate => Pyridoxal phosphate. Pyridoxamine phosphate + H2O + Oxygen <=> Pyridoxal phosphate + Ammonia + Hydrogen peroxide (R00277, EC 1.4.3.5). Catalysed by pyridoxamine 5'-phosphate oxidase: AMR72_00845.
Pyridoxamine <=> Pyridoxal. Pyridoxamine + H2O + Oxygen <=> Pyridoxal + Ammonia + Hydrogen peroxide (R01710, EC 1.4.3.5). Catalysed by pyridoxamine 5'-phosphate oxidase: AMR72_00845.

The pathway described above: Vitamin B6 metabolism - Flavobacterium psychrophilum Z2
KEGG pathway fpsz00750
Class: Metabolism > Metabolism of cofactors and vitamins
